One subsystem of Bacteroides ovatus SD CMC 3f (cgj-tang/MAMBO_MCMC_run), a genome-scale metabolic model of Bacteroides ovatus SD CMC 3f: 15 reactions and 4 genes.
The model file names no subsystems; reactions are grouped by the subsystem or pathway that their identifiers have in BiGG, VMH, KEGG or MetaCyc, so a group may be only a fragment of its pathway.

1. Hydrolysis of L-alanyl-L-aspartate, EC 3.4.11.23
   L-alanyl-L-aspartate + H2O <=> L-alanine + L-aspartate(1-)  (cytosol)
   Genes: 0000000.0.peg.1646 [g95] or 0000000.0.peg.3480 [g96] or 0000000.0.peg.4110 [g97] or 0000000.0.peg.4993 [g98]

2. Hydrolysis of L-alanyl-L-glutamine, EC 3.4.11.23
   L-alanyl-L-glutamine + H2O <=> L-alanine + L-glutamine  (cytosol)
   Genes: 0000000.0.peg.1646 [g95] or 0000000.0.peg.3480 [g96] or 0000000.0.peg.4110 [g97] or 0000000.0.peg.4993 [g98]

3. Hydrolysis of L-alanyl-L-glutamate, EC 3.4.11.23
   L-alanyl-L-glutamate + H2O <=> L-alanine + L-glutamate(1-)  (cytosol)
   Genes: 0000000.0.peg.1646 [g95] or 0000000.0.peg.3480 [g96] or 0000000.0.peg.4110 [g97] or 0000000.0.peg.4993 [g98]

4. Hydrolysis of L-alanylglycine, EC 3.4.11.23
   L-alanylglycine + H2O <=> L-alanine + Glycine  (cytosol)
   Genes: 0000000.0.peg.1646 [g95] or 0000000.0.peg.3480 [g96] or 0000000.0.peg.4110 [g97] or 0000000.0.peg.4993 [g98]

5. Hydrolysis of L-alanyl-L-histidine, EC 3.4.11.23
   L-alanyl-L-histidine + H2O <=> L-alanine + L-histidine  (cytosol)
   Genes: 0000000.0.peg.1646 [g95] or 0000000.0.peg.3480 [g96] or 0000000.0.peg.4110 [g97] or 0000000.0.peg.4993 [g98]

6. Hydrolysis of L-alanyl-L-leucine, EC 3.4.11.23
   L-alanyl-L-leucine + H2O <=> L-alanine + L-leucine  (cytosol)
   Genes: 0000000.0.peg.1646 [g95] or 0000000.0.peg.3480 [g96] or 0000000.0.peg.4110 [g97] or 0000000.0.peg.4993 [g98]

7. Hydrolysis of L-alanyl-L-threonine, EC 3.4.11.23
   L-alanyl-L-threonine + H2O <=> L-alanine + L-threonine  (cytosol)
   Genes: 0000000.0.peg.1646 [g95] or 0000000.0.peg.3480 [g96] or 0000000.0.peg.4110 [g97] or 0000000.0.peg.4993 [g98]

8. Hydrolysis of L-methionyl-L-alanine, EC 3.4.11.23
   H2O + L-methionyl-L-alanine <=> L-alanine + L-methionine  (cytosol)
   Genes: 0000000.0.peg.1646 [g95] or 0000000.0.peg.3480 [g96] or 0000000.0.peg.4110 [g97] or 0000000.0.peg.4993 [g98]

9. Hydrolysis of Glycyl-L-methionine, EC 3.4.11.23
   Glycyl-L-methionine + H2O <=> Glycine + L-methionine  (cytosol)
   Genes: 0000000.0.peg.1646 [g95] or 0000000.0.peg.3480 [g96] or 0000000.0.peg.4110 [g97] or 0000000.0.peg.4993 [g98]

10. Hydrolysis of Glycyl-L-asparagine, EC 3.4.11.23
   Glycyl-L-asparagine + H2O <=> L-asparagine + Glycine  (cytosol)
   Genes: 0000000.0.peg.1646 [g95] or 0000000.0.peg.3480 [g96] or 0000000.0.peg.4110 [g97] or 0000000.0.peg.4993 [g98]

11. Hydrolysis of Glycyl-L-aspartate, EC 3.4.11.23
   Glycyl-L-aspartate + H2O <=> L-aspartate(1-) + Glycine  (cytosol)
   Genes: 0000000.0.peg.1646 [g95] or 0000000.0.peg.3480 [g96] or 0000000.0.peg.4110 [g97] or 0000000.0.peg.4993 [g98]

12. Hydrolysis of Glycyl-L-glutamine, EC 3.4.11.23
   Glycyl-L-glutamine + H2O <=> L-glutamine + Glycine  (cytosol)
   Genes: 0000000.0.peg.1646 [g95] or 0000000.0.peg.3480 [g96] or 0000000.0.peg.4110 [g97] or 0000000.0.peg.4993 [g98]

13. Hydrolysis of Glycyl-L-glutamate, EC 3.4.11.23
   Glycyl-L-glutamate + H2O <=> L-glutamate(1-) + Glycine  (cytosol)
   Genes: 0000000.0.peg.1646 [g95] or 0000000.0.peg.3480 [g96] or 0000000.0.peg.4110 [g97] or 0000000.0.peg.4993 [g98]

14. Hydrolysis of Glycyl-L-tyrosine, EC 3.4.11.23
   Glycyl-L-tyrosine + H2O <=> Glycine + L-tyrosine  (cytosol)
   Genes: 0000000.0.peg.1646 [g95] or 0000000.0.peg.3480 [g96] or 0000000.0.peg.4110 [g97] or 0000000.0.peg.4993 [g98]

15. Gly-Cys aminopeptidase
   Gly-Cys + H2O => L-cysteine + Glycine  (cytosol)
   Genes: 0000000.0.peg.1646 [g95] or 0000000.0.peg.3480 [g96] or 0000000.0.peg.4110 [g97] or 0000000.0.peg.4993 [g98]

Genes: 0000000.0.peg.1646, 0000000.0.peg.3480, 0000000.0.peg.4110, 0000000.0.peg.4993

Subsystem: Peptide metabolism